One subsystem of EMBL GEMs Rubrobacter radiotolerans RSPS 4, a genome-scale metabolic model of Rubrobacter radiotolerans RSPS 4: 4 reactions and 5 genes.
The model file names no subsystems; reactions are grouped by the subsystem or pathway that their identifiers have in BiGG, VMH, KEGG or MetaCyc, so a group may be only a fragment of its pathway.

- AMP + Inorganic triphosphate <-> ADP + Diphosphate in the cytosol. Adenylate kinase (Inorganic triphosphate) (EC 2.7.4.3), encoded by WP_038682309.1.
- CMP + H+ + H2O -> Ammonium + UMP in the cytosol. CMP deaminase (EC 3.5.4.12), encoded by WP_041338713.1 or WP_084263831.1.
- ATP + Ammonium + UTP -> ADP + CTP + 2 H+ + Phosphate in the cytosol. CTP synthase  NH3 (EC 6.3.4.2), encoded by WP_038684413.1.
- H+ + H2O + 5-Methylcytosine <-> Ammonium + Thymine in the cytosol. 5-Methylcytosine aminohydrolase (EC 3.5.4.1), encoded by WP_038684970.1.

Genes: WP_038682309.1, WP_041338713.1, WP_084263831.1, WP_038684413.1, WP_038684970.1

Subsystem: Nucleotide Metabolism